# Biosynthesis of amino acids - Mycoplasma seminis
KEGG pathway mses01230
Organism: Mycoplasma seminis (Prokaryotes > Bacteria > Mycoplasmatota > Mycoplasma)
The steps and any description are KEGG's general ones. This genome's genes are matched to them by orthology.
Class: Pathway map

Glycolysis, core module involving three-carbon compounds (module M00002, complete in this genome):
Step 1: Glycerone phosphate <=> D-Glyceraldehyde 3-phosphate. D-Glyceraldehyde 3-phosphate <=> Glycerone phosphate (R01015, EC 5.3.1.1). Catalysed by triosephosphate isomerase (TIM): tpiA (Q8852_03390).
Step 2: D-Glyceraldehyde 3-phosphate <=> 3-Phospho-D-glyceroyl phosphate. D-Glyceraldehyde 3-phosphate + Orthophosphate + NAD+ <=> 3-Phospho-D-glyceroyl phosphate + NADH + H+ (R01061, EC 1.2.1.12). Catalysed by glyceraldehyde 3-phosphate dehydrogenase (phosphorylating): gap (Q8852_01835).
Step 3: 3-Phospho-D-glyceroyl phosphate <=> 3-Phospho-D-glycerate. ATP + 3-Phospho-D-glycerate <=> ADP + 3-Phospho-D-glyceroyl phosphate (R01512, EC 2.7.2.3). Catalysed by phosphoglycerate kinase: Q8852_01710.
Step 4: 3-Phospho-D-glycerate <=> 2-Phospho-D-glycerate. 2-Phospho-D-glycerate <=> 3-Phospho-D-glycerate (R01518, EC 5.4.2.12). Catalysed by 2,3-bisphosphoglycerate-independent phosphoglycerate mutase: gpmI (Q8852_02570).
Step 5: 2-Phospho-D-glycerate <=> Phosphoenolpyruvate. 2-Phospho-D-glycerate <=> Phosphoenolpyruvate + H2O (R00658, EC 4.2.1.11). Catalysed by enolase 1/2/3: eno (Q8852_00200).
Step 6: Phosphoenolpyruvate => Pyruvate. ATP + Pyruvate <=> ADP + Phosphoenolpyruvate (R00200, EC 2.7.1.40). Catalysed by pyruvate kinase: pyk (Q8852_04035).

Further reactions:
L-Methionine => S-Adenosyl-L-methionine. Orthophosphate + Diphosphate + S-Adenosyl-L-methionine <=> ATP + L-Methionine + H2O (R00177, EC 2.5.1.6). Catalysed by S-adenosylmethionine synthetase: metK (Q8852_02000).
D-Xylulose 5-phosphate <=> D-Ribulose 5-phosphate. D-Ribulose 5-phosphate <=> D-Xylulose 5-phosphate (R01529, EC 5.1.3.1). Catalysed by ribulose-phosphate 3-epimerase: Q8852_03845.
D-Ribulose 5-phosphate <=> D-Ribose 5-phosphate. D-Ribose 5-phosphate <=> D-Ribulose 5-phosphate (R01056, EC 5.3.1.6). Catalysed by ribose 5-phosphate isomerase B: Q8852_01070.
D-Fructose 1,6-bisphosphate <=> D-Glyceraldehyde 3-phosphate. D-Fructose 1,6-bisphosphate <=> Glycerone phosphate + D-Glyceraldehyde 3-phosphate (R01068, EC 4.1.2.13). Catalysed by fructose-bisphosphate aldolase, class II: fba (Q8852_00805).
D-Ribose 5-phosphate => 5-Phospho-alpha-D-ribose 1-diphosphate. ATP + D-Ribose 5-phosphate <=> AMP + 5-Phospho-alpha-D-ribose 1-diphosphate (R01049, EC 2.7.6.1). Catalysed by ribose-phosphate pyrophosphokinase: Q8852_03730.
L-Aspartate => L-Asparagine. ATP + L-Aspartate + Ammonia <=> AMP + Diphosphate + L-Asparagine (R00483, EC 6.3.1.1). Catalysed by aspartate--ammonia ligase: Q8852_03345.
Glycine <=> L-Serine. 5,10-Methylenetetrahydrofolate + Glycine + H2O <=> Tetrahydrofolate + L-Serine (R00945, EC 2.1.2.1). Catalysed by glycine hydroxymethyltransferase: glyA (Q8852_01985).

Modules complete in this genome:
Glycolysis, core module involving three-carbon compounds (M00002)
PRPP biosynthesis, ribose-5P => PRPP (M00005)
